Streptomycin biosynthesis in Persephonella marina (strain DSM 14350 / EX-H1)
Subsystem of Path2Models BMID000000140410, a genome-scale metabolic model of Persephonella marina (strain DSM 14350 / EX-H1). It holds 5 reactions and 8 genes.
The model assigns no subsystems; reactions are grouped by the KEGG pathway of their KEGG reaction, so a group may be only a fragment of its pathway. Arrows are two-way because the pipeline did not curate directions.

- H(+) + beta-D-glucose 6-phosphate(2-) + ADP ⇌ ATP + D-glucopyranose in the intracellular. ATP:D-glucose 6-phosphotransferase (EC 2.7.1.1, 2.7.1.2), encoded by PERMA_1552.
- beta-D-glucose 6-phosphate(2-) ⇌ 1D-myo-inositol 3-phosphate(2-) in the intracellular. 1D-myo-inositol-3-phosphate lyase (isomerizing) (EC 5.5.1.4), encoded by PERMA_0334 or PERMA_1920 or MetaCyc_GIZP_334_MONOMER or MetaCyc_GIZP_1917_MONOMER.
- H2O + 1D-myo-inositol 3-phosphate(2-) ⇌ myo-inositol + phosphate in the intracellular. 1D-myo-Inositol 3-phosphate phosphohydrolase (EC 3.1.3.25), encoded by PERMA_0228.
- H2O + dTDP-4-dehydro-6-deoxy-alpha-D-glucose ⇌ dTDP-alpha-D-glucose in the intracellular. dTDPglucose 4,6-hydro-lyase (EC 4.2.1.46), encoded by PERMA_1747.
- H(+) + diphosphate(3-) + dTDP-alpha-D-glucose ⇌ H(+) + dTTP(3-) + alpha-D-glucose 1-phosphate(2-) in the intracellular. dTTP:alpha-D-glucose-1-phosphate thymidylyltransferase (EC 2.7.7.24, 2.7.7.33), encoded by MetaCyc_GIZP_1918_MONOMER.

Genes: PERMA_1552, PERMA_0228, PERMA_0334, PERMA_1920, MetaCyc_GIZP_334_MONOMER, MetaCyc_GIZP_1917_MONOMER, PERMA_1747, MetaCyc_GIZP_1918_MONOMER